One subsystem of Staphylococcus aureus subsp. aureus str. Newman SEED model (ModelSEED/ProjectNotebooks), a genome-scale metabolic model of Staphylococcus aureus subsp. aureus str. Newman: 5 reactions and 5 genes.

1. (S)-3-Hydroxyisobutyryl-CoA hydro-lyase, EC 4.2.1.17
   H2O + Methacrylyl-CoA <=> (S)-3-Hydroxyisobutyryl-CoA  (cytosol)
   Genes: peg.168

2. 2-methylpropanoyl-CoA:enzyme N6-(dihydrolipoyl)lysine, EC 2.3.1.168
   Dihydrolipoamide + Isobutyryl-CoA <=> CoA + S-(2-Methylpropionyl)-dihydrolipoamide  (cytosol)
   Genes: peg.1380

3. rxn07431, EC 1.2.4.4
   Lipoamide + 2-Methyl-1-hydroxypropyl-TPP <=> TPP + S-(2-Methylpropionyl)-dihydrolipoamide  (cytosol)
   Genes: peg.1381 and peg.1382 and peg.1381

4. rxn07430, EC 1.2.4.4
   TPP + H+ + 3-Methyl-2-oxobutanoate => CO2 + 2-Methyl-1-hydroxypropyl-TPP  (cytosol)
   Genes: peg.1381 and peg.1382 and peg.1381

5. 3-Hydroxy-2-methylpropanoate:NAD+ oxidoreductase, EC 1.1.1.31
   NAD + 3-Hydroxyisobutyrate <=> NADH + H+ + 3-Oxo-2-methylpropanoate  (cytosol)
   Genes: (peg.168) or (peg.2178)

Subsystem: Valine degradation